One subsystem of SRR9219911.asm1 (Gibbons-Lab/2021_microbiome_course_data), a genome-scale metabolic model of an organism or community that the file does not name: 35 reactions and 23 genes.
The model file names no subsystems; reactions are grouped by the subsystem or pathway that their identifiers have in BiGG, VMH, KEGG or MetaCyc, so a group may be only a fragment of its pathway.

- 4-Aminobutanal + H2O + NAD+ → 4-Aminobutanoate + 2 H+ + NADH in the cytosol. Aminobutyraldehyde dehydrogenase (EC 1.2.1.-, 1.2.1.19, 1.2.1.3), encoded by k141_24_14. Rhea 19105, 19106; KEGG R02549; MetaNetX MNXR95191.
- N2-Acetyl-L-ornithine + H2O → Acetate + Ornithine in the cytosol. Acetylornithine deacetylase (EC 3.5.1.14, 3.5.1.16), encoded by k141_15_55 or k141_21_84 or k141_24_30. Rhea 15941, 15942; KEGG R00669; MetaNetX MNXR95377.
- Carbamoyl phosphate + Ornithine ⇌ L-Citrulline + H+ + Phosphate in the cytosol. Ornithine carbamoyltransferase (EC 2.1.3.3), encoded by k141_16_250 or k141_24_113 or (k141_16_250 and k141_24_113). Rhea 19513, 19514; KEGG R01398; MetaNetX MNXR102137.
- L-Citrulline + H+ + Phosphate → Carbamoyl phosphate + Ornithine in the cytosol. Ornithine carbamoyltransferase  catabolic, encoded by k141_24_113.
- H+ + Ornithine → CO2 + Putrescine in the cytosol. Ornithine Decarboxylase (EC 4.1.1.17), encoded by k141_17_386. Rhea 22964, 22965; KEGG R00670; MetaNetX MNXR102209.
- Acetyl-CoA + Putrescine → N Acetylputrescine + CoA + H+ in the cytosol. Putrescine acetyltransferase (EC 2.3.1.57), encoded by k141_21_17. Rhea 25181, 25182; KEGG R01154; MetaNetX MNXR103335.
- N Acetylputrescine + H2O + O2 → Hydrogen peroxide + N4 Acetylaminobutanal + Ammonium in the cytosol. N acetylputrescine oxygen oxireductase  deaminating (EC 1.4.3.4), no gene assigned. KEGG R04025; MetaNetX MNXR95900.
- H2O + N4 Acetylaminobutanal + NAD+ → 4 Acetamidobutanoate + 2 H+ + NADH in the cytosol. N4 AcetylaminobutanalNAD oxidoreductase (EC 1.2.1.3), encoded by k141_24_14. Rhea 31231, 31232; KEGG R05050; MetaNetX MNXR101805.
- S-Adenosylmethioninamine + Putrescine → 5-Methylthioadenosine + H+ + Spermidine in the cytosol. Spermidine synthase (EC 2.5.1.16), no gene assigned. Rhea 12721, 12722; KEGG R01920; MetaNetX MNXR95860.
- 5-Methylthioadenosine + H2O → 5-Methylthio-D-ribose + Adenine in the cytosol. Methylthioadenosine nucleosidase (EC 3.2.2.16, 3.2.2.9), encoded by k141_35_404. Rhea 13617, 13618; KEGG R01401; MetaNetX MNXR101744.
- 5-Methylthio-D-ribose + ATP → 5-Methylthio-5-deoxy-D-ribose 1-phosphate + ADP + H+ in the cytosol. 5-methylthioribose kinase (EC 2.7.1.100), no gene assigned. Rhea 22312, 22313; KEGG R04143; MetaNetX MNXR101760.
- 5-Methylthio-5-deoxy-D-ribose 1-phosphate ⇌ 5-Methylthio-5-deoxy-D-ribulose 1-phosphate in the cytosol. 5-methylthioribose-1-phosphate isomerase (EC 5.3.1.23), no gene assigned. Rhea 19989, 19990; KEGG R04420; MetaNetX MNXR101759.
- 5-Methylthio-5-deoxy-D-ribulose 1-phosphate → 2,3-diketo-5-methylthio-1-phosphopentane + H2O in the cytosol. 5-Methylthio-5-deoxy-D-ribulose 1-phosphate dehydratase (EC 4.2.1.109), no gene assigned. Rhea 15549, 15550; KEGG R07392; MetaNetX MNXR125830.
- 2-Oxoglutarate + Ornithine ⇌ L-Glutamate 5-semialdehyde + L-Glutamate in the cytosol. Ornithine transaminase (EC 2.6.1.13), no gene assigned. Rhea 25160, 25161; KEGG R00667; MetaNetX MNXR102220.
- L-Glutamate 5-semialdehyde → 1-Pyrroline-5-carboxylate + H2O + H+ in the cytosol. L-glutamate 5-semialdehyde dehydratase (spontaneous), spontaneous (no gene). Rhea 28234, 28235; KEGG R03314; MetaNetX MNXR99897.
- 1-Pyrroline-5-carboxylate + 2 H+ + NADPH → NADP+ + L-Proline in the cytosol. Pyrroline-5-carboxylate reductase (EC 1.5.1.2), encoded by k141_1_29 or k141_35_189. Rhea 14109, 14110; KEGG R01251; MetaNetX MNXR102302.
- 1-Pyrroline-5-carboxylate + 2 H+ + NADH → NAD+ + L-Proline in the cytosol. Pyrroline-5-carboxylate reductase(nadh) (EC 1.5.1.2, 1.5.99.8), encoded by k141_1_29 or k141_35_189. Rhea 14105, 14106; KEGG R01248; MetaNetX MNXR102303.
- N2-Acetyl-L-ornithine + 2-Oxoglutarate ⇌ N-Acetyl-L-glutamate 5-semialdehyde + L-Glutamate in the cytosol. Acetylornithine transaminase (EC 2.6.1.11), no gene assigned. Rhea 18049, 18050; KEGG R02283; MetaNetX MNXR95388.
- N-Acetyl-L-glutamate 5-semialdehyde + H2O → Acetate + L-Glutamate 5-semialdehyde in the cytosol. N-acetylornithine deacetylase, encoded by k141_21_84. Rhea 30503, 30504; MetaNetX MNXR101860.
- ATP + L-Glutamate → ADP + L-Glutamate 5-phosphate in the cytosol. Glutamate 5-kinase (EC 2.7.2.11), encoded by k141_24_170 or k141_24_171. Rhea 14877, 14878; KEGG R00239; MetaNetX MNXR100277.
- L-Glutamate 5-phosphate + H+ + NADPH → L-Glutamate 5-semialdehyde + NADP+ + Phosphate in the cytosol. Glutamate-5-semialdehyde dehydrogenase (EC 1.2.1.41), encoded by k141_24_171. Rhea 19541, 19542; KEGG R03313; MetaNetX MNXR99896.
- L-Glutamate 5-phosphate + H+ + NADH → L-Glutamate 5-semialdehyde + NAD+ + Phosphate in the cytosol. Glutamate 5 semialdehyde dehydrogenase (EC 1.2.1.41), encoded by k141_24_171. MetaNetX MNXR99898.
- L-Aspartate + ATP + L-Citrulline → AMP + N(omega)-(L-Arginino)succinate + H+ + Diphosphate in the cytosol. Argininosuccinate synthase (EC 6.3.4.5), no gene assigned. Rhea 10932, 10933; KEGG R01954; MetaNetX MNXR138060.
- N(omega)-(L-Arginino)succinate ⇌ L-Arginine + Fumarate in the cytosol. Argininosuccinate lyase (EC 4.3.2.1), no gene assigned. Rhea 24020, 24021; KEGG R01086; MetaNetX MNXR138059.
- L-Arginine + H2O → L-Citrulline + Ammonium in the cytosol. Arginine deiminase (EC 3.5.3.6), encoded by k141_24_114. Rhea 19597, 19598; KEGG R00552; MetaNetX MNXR95941.
- L-Arginine + Pyruvate ⇌ 2-Oxoarginine + L-Alanine in the cytosol. L Arginine pyruvate transaminase (EC 2.6.1.84), encoded by k141_28_47. Rhea 13833, 13834; KEGG R08197; MetaNetX MNXR96038.
- S-Adenosyl-L-methionine + H+ → S-Adenosylmethioninamine + CO2 in the cytosol. Adenosylmethionine decarboxylase (EC 4.1.1.50), no gene assigned. Rhea 15981, 15982; KEGG R00178; MetaNetX MNXR95455.
- 2 ATP + L-Glutamine + H2O + Bicarbonate → 2 ADP + Carbamoyl phosphate + L-Glutamate + 2 H+ + Phosphate in the cytosol. Carbamoyl-phosphate synthase (glutamine-hydrolysing) (EC 6.3.5.5), encoded by k141_17_186 or k141_17_187 or k141_17_188 or k141_17_189 or (k141_17_188 and k141_17_189). Rhea 18633, 18634; KEGG R00575; MetaNetX MNXR96485.
- H2O + NAD+ + Succinic semialdehyde → 2 H+ + NADH + Succinate in the cytosol. Succinate-semialdehyde dehydrogenase (NAD) (EC 1.2.1.16, 1.2.1.24), encoded by k141_28_54 or k141_34_47 or k141_35_122. Rhea 13217, 13218; KEGG R00713; MetaNetX MNXR104540.
- H2O + NADP+ + Succinic semialdehyde → 2 H+ + NADPH + Succinate in the cytosol. Succinate-semialdehyde dehydrogenase (NADP) (EC 1.2.1.16, 1.2.1.79), encoded by k141_28_54 or k141_35_122. Rhea 13213, 13214; KEGG R00714; MetaNetX MNXR104541.
- 2-Oxoglutarate + L erythro 4 Hydroxyglutamate → 4 Hydroxy 2 oxoglutarate + L-Glutamate in the cytosol. L erythro 4 Hydroxyglutamate2 oxoglutarate aminotransferase (EC 2.6.1.23), encoded by k141_28_47 or k141_35_142. MetaNetX MNXR97908.
- L 1 Pyrroline 3 hydroxy 5 carboxylate + 2 H+ + NADH → Trans 4 Hydroxy L proline + NAD+ in the cytosol. L hydroxyproline reductase  NAD (EC 1.5.1.12, 1.5.1.2), encoded by k141_1_29. KEGG R03291; MetaNetX MNXR100698.
- L 1 Pyrroline 3 hydroxy 5 carboxylate + 2 H+ + NADPH ⇌ Trans 4 Hydroxy L proline + NADP+ in the cytosol. L hydroxyproline reductase  NADP (EC 1.5.1.12, 1.5.1.2), encoded by k141_1_29 or k141_35_189. KEGG R03293; MetaNetX MNXR100699.
- Trans 4 Hydroxy L proline + NAD+ ⇌ L 1 Pyrroline 3 hydroxy 5 carboxylate + 2 H+ + NADH in the cytosol. Trans-4-Hydroxy-L-proline:NAD+ 5-oxidoreductase Arginine and proline metabolism EC:1.5.1.2 (EC 1.5.1.12), encoded by k141_35_189. KEGG R03291; MetaNetX MNXR100698.
- L 1 Pyrroline 3 hydroxy 5 carboxylate + 2 H2O + NADP+ → L erythro 4 Hydroxyglutamate + H+ + NADPH in the cytosol. PY5CDHE, no gene assigned.

Genes: k141_24_14, k141_15_55, k141_21_84, k141_24_30, k141_24_114, k141_28_47, k141_17_186, k141_17_187, k141_17_188, k141_17_189, k141_35_142, k141_24_171, k141_24_170, k141_1_29, k141_35_189, k141_35_404, k141_16_250, k141_24_113, k141_17_386, k141_21_17, k141_28_54, k141_34_47, k141_35_122

Subsystem: Arginine and proline metabolism